One subsystem of KBase model GCF_000091125.1, a genome-scale metabolic model of Sphingobium indicum UT26S: 5 reactions and 4 genes.
The model file names no subsystems; reactions are grouped by the subsystem or pathway that their identifiers have in BiGG, VMH, KEGG or MetaCyc, so a group may be only a fragment of its pathway.

1. ATP:4-amino-5-hydroxymethyl-2-methylpyrimidine 5-phosphotransferase, EC 2.7.1.49
   ATP + Toxopyrimidine <=> ADP + H+ + 4-Amino-5-phosphomethyl-2-methylpyrimidine  (cytosol)
   Genes: thiD [SJA_RS13040]

2. ATP:4-amino-2-methyl-5-phosphomethylpyrimidine phosphotransferase, EC 2.7.4.7
   ATP + H+ + 4-Amino-5-phosphomethyl-2-methylpyrimidine <=> ADP + 4-Amino-2-methyl-5-diphosphomethylpyrimidine  (cytosol)
   Genes: thiD [SJA_RS13040]

3. 2-methyl-4-amino-5-hydroxymethylpyrimidine-diphosphate:4-methyl-5-(2-phosphoethyl)-thiazole 2-methyl-4-aminopyridine-5-methenyltransferase, EC 2.5.1.3
   4-Methyl-5--2-phosphoethyl-thiazole + 4-Amino-2-methyl-5-diphosphomethylpyrimidine <=> PPi + Thiamine phosphate  (cytosol)
   Genes: thiE [SJA_RS06190]

4. ATP:thiamin-phosphate phosphotransferase, EC 2.7.4.16
   ATP + H+ + Thiamine phosphate <=> ADP + TPP  (cytosol)
   Genes: thiL [SJA_RS01350]

5. 1-Deoxy-D-xylulose-5-phosphate pyruvate-lyase (carboxylating), EC 2.2.1.7
   Pyruvate + H+ + Glyceraldehyde3-phosphate => CO2 + 1-deoxy-D-xylulose5-phosphate  (cytosol)
   Genes: dxs [SJA_RS10825]

Genes: thiE, thiD, dxs, thiL

Subsystem: Thiamine metabolism